Pathway: Carbon metabolism - Castor canadensis (American beaver)
KEGG pathway ccan01200
Organism: Castor canadensis (American beaver) (Eukaryotes > Animals > Mammals > Rodents)
The steps and any description are KEGG's general ones. This genome's genes are matched to them by orthology.
Class: Pathway map

Carbon metabolism is the most basic aspect of life. This map presents an overall view of central carbon metabolism, where the number of carbons is shown for each compound denoted by a circle, excluding a cofactor (CoA, CoM, THF, or THMPT) that is replaced by an asterisk. The map contains carbon utilization pathways of glycolysis (map00010), pentose phosphate pathway (map00030), and citrate cycle (map00020), and six known carbon fixation pathways (map00710 and map00720) as well as some pathways of methane metabolism (map00680). The six carbon fixation pathways are: (1) reductive pentose phosphate cycle (Calvin cycle) in plants and cyanobacteria that perform oxygenic photosynthesis, (2) reductive citrate cycle in photosynthetic green sulfur bacteria and some chemolithoautotrophs, (3) 3-hydroxypropionate bi-cycle in photosynthetic green nonsulfur bacteria, two variants of 4-hydroxybutyrate pathways in Crenarchaeota called (4) hydroxypropionate-hydroxybutyrate cycle and (5) dicarboxylate-hydroxybutyrate cycle, and (6) reductive acetyl-CoA pathway in methanogenic bacteria.

Pentose phosphate pathway (Pentose phosphate cycle) (module M00004, complete in this genome)
1) beta-D-Glucose 6-phosphate => D-Glucono-1,5-lactone 6-phosphate. beta-D-Glucose 6-phosphate + NADP+ <=> D-Glucono-1,5-lactone 6-phosphate + NADPH + H+ (R02736, EC 1.1.1.363, 1.1.1.49). Catalysed by glucose-6-phosphate 1-dehydrogenase: G6pd (109691918); hexose-6-phosphate dehydrogenase: H6pd (109682341). Alternatively: beta-D-Glucose 6-phosphate + NAD+ <=> D-Glucono-1,5-lactone 6-phosphate + NADH + H+ (R10907, EC 1.1.1.363). Catalysed by glucose-6-phosphate 1-dehydrogenase: G6pd.
2) D-Glucono-1,5-lactone 6-phosphate => 6-Phospho-D-gluconate. D-Glucono-1,5-lactone 6-phosphate + H2O <=> 6-Phospho-D-gluconate (R02035, EC 3.1.1.31). Catalysed by 6-phosphogluconolactonase: Pgls (109698600); hexose-6-phosphate dehydrogenase: H6pd.
3) 6-Phospho-D-gluconate => D-Ribulose 5-phosphate. 6-Phospho-D-gluconate + NADP+ <=> D-Ribulose 5-phosphate + CO2 + NADPH + H+ (R01528, EC 1.1.1.44). Catalysed by 6-phosphogluconate dehydrogenase: Pgd (109700794). Alternatively: 6-Phospho-D-gluconate + NAD+ <=> D-Ribulose 5-phosphate + CO2 + NADH + H+ (R10221, EC 1.1.1.343). Catalysed by 6-phosphogluconate dehydrogenase: Pgd.
4) D-Ribulose 5-phosphate <=> D-Xylulose 5-phosphate (R01529, EC 5.1.3.1). Catalysed by ribulose-phosphate 3-epimerase: Rpe (109691996).
5) From the product of step 3: D-Ribulose 5-phosphate <=> D-Ribose 5-phosphate. D-Ribose 5-phosphate <=> D-Ribulose 5-phosphate (R01056, EC 5.3.1.6). Catalysed by ribose 5-phosphate isomerase A: Rpia (109699243).
6) D-Ribose 5-phosphate + D-Xylulose 5-phosphate <=> Sedoheptulose 7-phosphate + D-Glyceraldehyde 3-phosphate. Sedoheptulose 7-phosphate + D-Glyceraldehyde 3-phosphate <=> D-Ribose 5-phosphate + D-Xylulose 5-phosphate (R01641, EC 2.2.1.1). Catalysed by transketolase: Tkt (109693717), Tktl2 (109696516).
7) Sedoheptulose 7-phosphate + D-Glyceraldehyde 3-phosphate <=> D-Erythrose 4-phosphate + D-Fructose 6-phosphate (R08575, EC 2.2.1.2). Catalysed by transaldolase: Taldo1 (109698309).
8) D-Erythrose 4-phosphate + D-Xylulose 5-phosphate <=> D-Fructose 6-phosphate + D-Glyceraldehyde 3-phosphate. D-Fructose 6-phosphate + D-Glyceraldehyde 3-phosphate <=> D-Erythrose 4-phosphate + D-Xylulose 5-phosphate (R01067, EC 2.2.1.1). Catalysed by transketolase: Tkt, Tktl2.
9) D-Fructose 6-phosphate <=> alpha-D-Glucose 6-phosphate. alpha-D-Glucose 6-phosphate <=> D-Fructose 6-phosphate (R13199, EC 5.3.1.9). Catalysed by glucose-6-phosphate isomerase: Gpi (109697020).
10) alpha-D-Glucose 6-phosphate <=> beta-D-Glucose 6-phosphate (R02739, EC 5.3.1.9). Catalysed by glucose-6-phosphate isomerase: Gpi.

Glycolysis (Embden-Meyerhof pathway), glucose => pyruvate (module M00001, complete in this genome)
1) alpha-D-Glucose => alpha-D-Glucose 6-phosphate. ATP + alpha-D-Glucose <=> ADP + alpha-D-Glucose 6-phosphate (R01786, EC 2.7.1.1, 2.7.1.2). Catalysed by hexokinase: Hkdc1 (109684938), Hk1 (109685239), Hk3 (109685772), Hk2 (109697922); glucokinase: Gck (109685901). Alternatively: alpha-D-Glucose + ADP <=> alpha-D-Glucose 6-phosphate + AMP (R09085, EC 2.7.1.147). Catalysed by ADP-dependent glucokinase: Adpgk (109687654).
2) alpha-D-Glucose 6-phosphate <=> D-Fructose 6-phosphate. Reaction R13199 (Gpi), as in step 9 of module M00004.
3) D-Fructose 6-phosphate => D-Fructose 1,6-bisphosphate. ATP + D-Fructose 6-phosphate <=> ADP + D-Fructose 1,6-bisphosphate (R00756, EC 2.7.1.11). Catalysed by 6-phosphofructokinase 1: Pfkp (109684798), Pfkl (109689137), Pfkm (109691605).
4) D-Fructose 1,6-bisphosphate <=> Glycerone phosphate + D-Glyceraldehyde 3-phosphate (R01068, EC 4.1.2.13). Catalysed by fructose-bisphosphate aldolase, class I: Aldoa (109683233), Aldoc (109685869), Aldob (109696255).
5) Glycerone phosphate <=> D-Glyceraldehyde 3-phosphate. D-Glyceraldehyde 3-phosphate <=> Glycerone phosphate (R01015, EC 5.3.1.1). Catalysed by triosephosphate isomerase (TIM): Tpi1 (109682811).
6) D-Glyceraldehyde 3-phosphate <=> 3-Phospho-D-glyceroyl phosphate. D-Glyceraldehyde 3-phosphate + Orthophosphate + NAD+ <=> 3-Phospho-D-glyceroyl phosphate + NADH + H+ (R01061, EC 1.2.1.12). Catalysed by glyceraldehyde 3-phosphate dehydrogenase (phosphorylating): Gapdh (109682800).
7) 3-Phospho-D-glyceroyl phosphate <=> 3-Phospho-D-glycerate. ATP + 3-Phospho-D-glycerate <=> ADP + 3-Phospho-D-glyceroyl phosphate (R01512, EC 2.7.2.3). Catalysed by phosphoglycerate kinase: 109690985, 109690989, 109690990.
8) 3-Phospho-D-glycerate <=> 2-Phospho-D-glycerate. 2-Phospho-D-glycerate <=> 3-Phospho-D-glycerate (R01518, EC 5.4.2.11). Catalysed by 2,3-bisphosphoglycerate-dependent phosphoglycerate mutase: Pgam2 (109685916), Pgam1 (109695299).
9) 2-Phospho-D-glycerate <=> Phosphoenolpyruvate. 2-Phospho-D-glycerate <=> Phosphoenolpyruvate + H2O (R00658, EC 4.2.1.11). Catalysed by enolase 1/2/3: Eno1 (109682336), Eno2 (109682775), Eno3 (109684740); enolase 4: Eno4 (109677039).
10) Phosphoenolpyruvate => Pyruvate. ATP + Pyruvate <=> ADP + Phosphoenolpyruvate (R00200, EC 2.7.1.40). Catalysed by pyruvate kinase: Pkm (109698004); pyruvate kinase isozymes R/L: Pklr (109687970).

Citrate cycle (TCA cycle, Krebs cycle) (module M00009, complete in this genome)
1) Acetyl-CoA + Oxaloacetate <=> Citrate. Citrate + CoA <=> Acetyl-CoA + H2O + Oxaloacetate (R00351, EC 2.3.3.1). Catalysed by citrate synthase: Cs (109686125).
2) Citrate => Isocitrate. Citrate <=> cis-Aconitate + H2O (R01325, EC 4.2.1.3). Catalysed by aconitate hydratase: Aco1 (109683802), Aco2 (109689351). Then: Isocitrate <=> cis-Aconitate + H2O (R01900, EC 4.2.1.3). Catalysed by aconitate hydratase: Aco1, Aco2. Alternatively: Citrate <=> Isocitrate (R01324, EC 4.2.1.3). Catalysed by aconitate hydratase: Aco1, Aco2.
3) Isocitrate => 2-Oxoglutarate. Isocitrate + NADP+ <=> Oxalosuccinate + NADPH + H+ (R01899, EC 1.1.1.42). Catalysed by isocitrate dehydrogenase: Idh2 (109695068), Idh1 (109698567). Then: Oxalosuccinate <=> 2-Oxoglutarate + CO2 (R00268, EC 1.1.1.42). Catalysed by isocitrate dehydrogenase: Idh2, Idh1. Alternatively: Isocitrate + NADP+ <=> 2-Oxoglutarate + CO2 + NADPH + H+ (R00267, EC 1.1.1.42). Catalysed by isocitrate dehydrogenase: Idh2, Idh1. Alternatively: Isocitrate + NAD+ <=> 2-Oxoglutarate + CO2 + NADH + H+ (R00709, EC 1.1.1.41). Catalysed by isocitrate dehydrogenase (NAD+): 109674406, Idh3a (109682388), Idh3b (109692900), Idh3g (109698474).
4) 2-Oxoglutarate + Enzyme N6-(lipoyl)lysine => [Dihydrolipoyllysine-residue succinyltransferase] S-succinyldihydrolipoyllysine. 2-Oxoglutarate + Thiamin diphosphate <=> 3-Carboxy-1-hydroxypropyl-ThPP + CO2 (R00621, EC 1.2.4.2). Catalysed by 2-oxoglutarate dehydrogenase E1 component: Ogdhl (109683984), Ogdh (109686595). Then: 3-Carboxy-1-hydroxypropyl-ThPP + Enzyme N6-(lipoyl)lysine <=> [Dihydrolipoyllysine-residue succinyltransferase] S-succinyldihydrolipoyllysine + Thiamin diphosphate (R03316, EC 1.2.4.2). Catalysed by 2-oxoglutarate dehydrogenase E1 component: Ogdhl, Ogdh. Alternatively: 2-Oxoglutarate + Enzyme N6-(lipoyl)lysine <=> [Dihydrolipoyllysine-residue succinyltransferase] S-succinyldihydrolipoyllysine + CO2 (R01700, EC 1.2.4.2). Catalysed by 2-oxoglutarate dehydrogenase E1 component: Ogdhl, Ogdh.
5) [Dihydrolipoyllysine-residue succinyltransferase] S-succinyldihydrolipoyllysine => Succinyl-CoA + Enzyme N6-(dihydrolipoyl)lysine. Succinyl-CoA + Enzyme N6-(dihydrolipoyl)lysine <=> CoA + [Dihydrolipoyllysine-residue succinyltransferase] S-succinyldihydrolipoyllysine (R02570, EC 2.3.1.61). Catalysed by 2-oxoglutarate dehydrogenase E2 component (dihydrolipoamide succinyltransferase): Dlst (109693995).
6) Enzyme N6-(dihydrolipoyl)lysine => Enzyme N6-(lipoyl)lysine. Enzyme N6-(dihydrolipoyl)lysine + NAD+ <=> Enzyme N6-(lipoyl)lysine + NADH + H+ (R07618, EC 1.8.1.4). Catalysed by dihydrolipoyl dehydrogenase: Dld (109690110).
7) Succinyl-CoA <=> Succinate. GTP + Succinate + CoA <=> GDP + Orthophosphate + Succinyl-CoA (R00432, EC 6.2.1.4). Catalysed by succinyl-CoA synthetase alpha subunit: Suclg1 (109696498); succinyl-CoA synthetase beta subunit: Sucla2 (109691091), Suclg2 (109700231). Alternatively: ITP + Succinate + CoA <=> IDP + Orthophosphate + Succinyl-CoA (R00727, EC 6.2.1.4). Catalysed by succinyl-CoA synthetase alpha subunit: Suclg1; succinyl-CoA synthetase beta subunit: Sucla2, Suclg2.
8) Succinate <=> Fumarate. Quinone + Succinate <=> Hydroquinone + Fumarate (R02164, EC 1.3.5.1). Catalysed by succinate dehydrogenase (ubiquinone) flavoprotein subunit: Sdha (109693457); succinate dehydrogenase (ubiquinone) iron-sulfur subunit: Sdhb (109689825); succinate dehydrogenase (ubiquinone) cytochrome b560 subunit: Sdhc (109690415); succinate dehydrogenase (ubiquinone) membrane anchor subunit: Sdhd (109699440).
9) Fumarate <=> (S)-Malate. (S)-Malate <=> Fumarate + H2O (R01082, EC 4.2.1.2). Catalysed by fumarate hydratase, class II: Fh (109693425).
10) (S)-Malate <=> Oxaloacetate. (S)-Malate + NAD+ <=> Oxaloacetate + NADH + H+ (R00342, EC 1.1.1.37). Catalysed by malate dehydrogenase: Mdh1 (109685017), Mdh1 (109701612); malate dehydrogenase: Mdh2 (109700987).

Glycine cleavage system (module M00621, complete in this genome)
1) Glycine + Lipoylprotein <=> [Protein]-S8-aminomethyldihydrolipoyllysine + CO2 (R03425, EC 1.4.4.2). Catalysed by glycine cleavage system P protein (glycine dehydrogenase): Gldc (109677636).
2) [Protein]-S8-aminomethyldihydrolipoyllysine + Tetrahydrofolate <=> Dihydrolipoylprotein + 5,10-Methylenetetrahydrofolate + Ammonia (R04125, EC 2.1.2.10). Catalysed by glycine cleavage system T protein (aminomethyltransferase): Amt (109692706).
3) Dihydrolipoylprotein => Lipoylprotein. Dihydrolipoylprotein + NAD+ <=> Lipoylprotein + NADH + H+ (R03815, EC 1.8.1.4). Catalysed by dihydrolipoyl dehydrogenase: Dld.
4) From the substrate of step 2: Glycine + Tetrahydrofolate => Ammonia + 5,10-Methylenetetrahydrofolate. Glycine + Tetrahydrofolate + NAD+ <=> 5,10-Methylenetetrahydrofolate + Ammonia + CO2 + NADH + H+ (R01221, EC 1.4.1.27). Catalysed by glycine cleavage system P protein (glycine dehydrogenase): Gldc; dihydrolipoyl dehydrogenase: Dld; glycine cleavage system T protein (aminomethyltransferase): Amt; glycine cleavage system H protein: 109677041, Gcsh (109690790).

Propanoyl-CoA metabolism, propanoyl-CoA => succinyl-CoA (module M00741, complete in this genome)
1) Propanoyl-CoA => (S)-Methylmalonyl-CoA. ATP + Propanoyl-CoA + HCO3- <=> ADP + Orthophosphate + (S)-Methylmalonyl-CoA (R01859, EC 6.4.1.3). Catalysed by propionyl-CoA carboxylase alpha subunit: Pcca (109684493); propionyl-CoA carboxylase beta subunit: Pccb (109683942).
2) (S)-Methylmalonyl-CoA => (R)-Methylmalonyl-CoA. (R)-Methylmalonyl-CoA <=> (S)-Methylmalonyl-CoA (R02765, EC 5.1.99.1). Catalysed by methylmalonyl-CoA/ethylmalonyl-CoA epimerase: Mcee (109683838).
3) (R)-Methylmalonyl-CoA <=> Succinyl-CoA (R00833, EC 5.4.99.2). Catalysed by methylmalonyl-CoA mutase: Mmut (109690978).

Reductive pentose phosphate cycle (Calvin cycle) (module M00165, partly present)
1) CO2 + D-Ribulose 1,5-bisphosphate => 3-Phospho-D-glycerate. Reaction R00024. No gene is listed for this step.
2) 3-Phospho-D-glycerate <=> 3-Phospho-D-glyceroyl phosphate. Reaction R01512 (109690985, 109690989, 109690990), as in step 7 of module M00001.
3) 3-Phospho-D-glyceroyl phosphate <=> D-Glyceraldehyde 3-phosphate. Reaction R01061 (Gapdh), as in step 6 of module M00001.
4) D-Glyceraldehyde 3-phosphate <=> Glycerone phosphate. Reaction R01015 (Tpi1), as in step 5 of module M00001.
5) D-Glyceraldehyde 3-phosphate + Glycerone phosphate <=> D-Fructose 1,6-bisphosphate. Reaction R01068 (Aldoa, Aldoc, Aldob), as in step 4 of module M00001.
6) D-Fructose 1,6-bisphosphate => D-Fructose 6-phosphate. D-Fructose 1,6-bisphosphate + H2O <=> D-Fructose 6-phosphate + Orthophosphate (R00762, EC 3.1.3.11). Catalysed by fructose-1,6-bisphosphatase I: Fbp1 (109683414), Fbp2 (109683422).
7) D-Fructose 6-phosphate + D-Glyceraldehyde 3-phosphate <=> D-Erythrose 4-phosphate + D-Xylulose 5-phosphate. Reaction R01067 (Tkt, Tktl2), as in step 8 of module M00004.
8) D-Erythrose 4-phosphate + Glycerone phosphate => Sedoheptulose 1,7-bisphosphate. Sedoheptulose 1,7-bisphosphate <=> Glycerone phosphate + D-Erythrose 4-phosphate (R01829, EC 4.1.2.13). Catalysed by fructose-bisphosphate aldolase, class I: Aldoa, Aldoc, Aldob.
9) From the product of step 7: D-Erythrose 4-phosphate + D-Fructose 6-phosphate <=> Sedoheptulose 7-phosphate + D-Glyceraldehyde 3-phosphate. Reaction R08575 (Taldo1), as in step 7 of module M00004.
10) From the product of step 8: Sedoheptulose 1,7-bisphosphate => Sedoheptulose 7-phosphate. Reaction R01845. No gene is listed for this step.
11) Sedoheptulose 7-phosphate + D-Glyceraldehyde 3-phosphate <=> D-Ribose 5-phosphate + D-Xylulose 5-phosphate. Reaction R01641 (Tkt, Tktl2), as in step 6 of module M00004.
12) D-Ribose 5-phosphate <=> D-Ribulose 5-phosphate. Reaction R01056 (Rpia), as in step 5 of module M00004.
13) From the product of step 11: D-Xylulose 5-phosphate <=> D-Ribulose 5-phosphate. Reaction R01529 (Rpe), as in step 4 of module M00004.
14) D-Ribulose 5-phosphate => D-Ribulose 1,5-bisphosphate. Reaction R01523. No gene is listed for this step.

Photorespiration (module M00532, partly present)
1) D-Ribulose 1,5-bisphosphate => 2-Phosphoglycolate + 3-Phospho-D-glycerate. Reaction R03140. No gene is listed for this step.
2) 2-Phosphoglycolate => Glycolate. 2-Phosphoglycolate + H2O <=> Glycolate + Orthophosphate (R01334, EC 3.1.3.18). Catalysed by phosphoglycolate phosphatase: Pgp (109690155).
3) Glycolate + Oxygen <=> Glyoxylate + Hydrogen peroxide (R00475, EC 1.1.3.15). Catalysed by (S)-2-hydroxy-acid oxidase: Hao1 (109699712), Hao2 (109702731).
4) Hydrogen peroxide => Oxygen. 2 Hydrogen peroxide <=> Oxygen + 2 H2O (R00009, EC 1.11.1.6). Catalysed by catalase: Cat (109698513).
5) From the product of step 3: Glyoxylate + L-Glutamate => 2-Oxoglutarate + Glycine. Glycine + 2-Oxoglutarate <=> Glyoxylate + L-Glutamate (R00372, EC 2.6.1.44). Catalysed by alanine-glyoxylate transaminase / (R)-3-amino-2-methylpropionate-pyruvate transaminase: Agxt2 (109690881); alanine-glyoxylate transaminase / serine-glyoxylate transaminase / serine-pyruvate transaminase: Agxt (109698707).
- Alternative to step 5: Glyoxylate => Glycine. L-Alanine + Glyoxylate <=> Pyruvate + Glycine (R00369, EC 2.6.1.44). Catalysed by alanine-glyoxylate transaminase / (R)-3-amino-2-methylpropionate-pyruvate transaminase: Agxt2; alanine-glyoxylate transaminase / serine-glyoxylate transaminase / serine-pyruvate transaminase: Agxt.
6) Glycine => L-Serine. 5,10-Methylenetetrahydrofolate + Glycine + H2O <=> Tetrahydrofolate + L-Serine (R00945, EC 2.1.2.1). Catalysed by glycine hydroxymethyltransferase: Shmt2 (109686066), Shmt1 (109688189).
7) L-Serine + Glyoxylate <=> Hydroxypyruvate + Glycine (R00588, EC 2.6.1.45). Catalysed by alanine-glyoxylate transaminase / serine-glyoxylate transaminase / serine-pyruvate transaminase: Agxt.
8) Hydroxypyruvate => D-Glycerate. Reaction R01388 or R01392. No gene is listed for this step.
9) D-Glycerate => 3-Phospho-D-glycerate. Reaction R01514. No gene is listed for this step.
10) From the product of step 7: Glycine => Ammonia. Reaction R01221 (Gldc, Dld, Amt, 109677041, Gcsh), as in step 4 of module M00621.

Malonate semialdehyde pathway, propanoyl-CoA => acetyl-CoA (module M00013, partly present)
1) Propanoyl-CoA => Propenoyl-CoA. Electron-transferring flavoprotein + Propanoyl-CoA <=> Reduced electron-transferring flavoprotein + Propenoyl-CoA (R04432, EC 1.3.8.1). Catalysed by butyryl-CoA dehydrogenase: Acads (109696148). Alternatively: Propanoyl-CoA + Oxygen <=> Propenoyl-CoA + Hydrogen peroxide (R12356, EC 1.3.3.6). Catalysed by acyl-CoA oxidase: Acox1 (109683482), Acox3 (109687438).
2) Propenoyl-CoA => 3-Hydroxypropionyl-CoA. 3-Hydroxypropionyl-CoA <=> Propenoyl-CoA + H2O (R03045, EC 4.2.1.17). Catalysed by enoyl-CoA hydratase: Echs1 (109698398).
3) 3-Hydroxypropionyl-CoA => 3-Hydroxypropanoate. 3-Hydroxypropanoate + CoA <=> 3-Hydroxypropionyl-CoA + H2O (R03158, EC 3.1.2.4). Catalysed by 3-hydroxyisobutyryl-CoA hydrolase: Hibch (109696726).
4) 3-Hydroxypropanoate => 3-Oxopropanoate. Reaction R01608. No gene is listed for this step.
5) 3-Oxopropanoate => Acetyl-CoA. 3-Oxopropanoate + CoA + NAD+ <=> Acetyl-CoA + CO2 + NADH + H+ (R00705, EC 1.2.1.18, 1.2.1.27). Catalysed by malonate-semialdehyde dehydrogenase (acetylating) / methylmalonate-semialdehyde dehydrogenase: Aldh6a1 (109688400). Alternatively: 3-Oxopropanoate + CoA + NADP+ <=> Acetyl-CoA + CO2 + NADPH + H+ (R00706, EC 1.2.1.18). Catalysed by malonate-semialdehyde dehydrogenase (acetylating) / methylmalonate-semialdehyde dehydrogenase: Aldh6a1.

C4-dicarboxylic acid cycle, NAD - malic enzyme type (module M00171, partly present)
1) Phosphoenolpyruvate => Oxaloacetate. Reaction R00345. No gene is listed for this step.
2) Oxaloacetate <=> L-Aspartate. L-Aspartate + 2-Oxoglutarate <=> Oxaloacetate + L-Glutamate (R00355, EC 2.6.1.1). Catalysed by aspartate aminotransferase, cytoplasmic: Got1l1 (109675222), Got1 (109697528); aspartate aminotransferase, mitochondrial: Got2 (109692230).
3) L-Aspartate <=> Oxaloacetate. Reaction R00355 (Got1l1, Got1, Got2), as in step 2 of module M00171.
4) Oxaloacetate <=> (S)-Malate. Reaction R00342 (Mdh1, Mdh2), as in step 10 of module M00009.
5) (S)-Malate <=> Pyruvate. (S)-Malate + NAD+ <=> Pyruvate + CO2 + NADH + H+ (R00214, EC 1.1.1.38). Catalysed by malate dehydrogenase (oxaloacetate-decarboxylating): Me2 (109682377).
6) Pyruvate <=> L-Alanine. L-Alanine + 2-Oxoglutarate <=> Pyruvate + L-Glutamate (R00258, EC 2.6.1.2). Catalysed by alanine transaminase: Gpt (109691162), Gpt2 (109696657).
7) L-Alanine <=> Pyruvate. Reaction R00258 (Gpt, Gpt2), as in step 6 of module M00171.
8) Pyruvate => Phosphoenolpyruvate. Reaction R00206. No gene is listed for this step.

Serine biosynthesis, glycerate-3P => serine (module M00020, partly present)
1) 3-Phospho-D-glycerate => 3-Phosphonooxypyruvate. 3-Phospho-D-glycerate + NAD+ <=> 3-Phosphonooxypyruvate + NADH + H+ (R01513, EC 1.1.1.95). Catalysed by D-3-phosphoglycerate dehydrogenase / 2-oxoglutarate reductase: Phgdh (109702723).
2) 3-Phosphonooxypyruvate => O-Phospho-L-serine. O-Phospho-L-serine + 2-Oxoglutarate <=> 3-Phosphonooxypyruvate + L-Glutamate (R04173, EC 2.6.1.52). Catalysed by phosphoserine aminotransferase: Psat1 (109694686).
3) O-Phospho-L-serine => L-Serine. Reaction R00582. No gene is listed for this step.

Further reactions
- Crotonoyl-CoA <=> (S)-3-Hydroxybutanoyl-CoA. (S)-3-Hydroxybutanoyl-CoA <=> Crotonoyl-CoA + H2O (R03026, EC 4.2.1.17). Catalysed by enoyl-CoA hydratase: Echs1.
- Acetoacetyl-CoA <=> Acetyl-CoA. 2 Acetyl-CoA <=> CoA + Acetoacetyl-CoA (R00238, EC 2.3.1.9). Catalysed by acetyl-CoA C-acetyltransferase: Acat2 (109682995), Acat1 (109691015).
- (2S)-Ethylmalonyl-CoA <=> (2R)-Ethylmalonyl-CoA (R09979, EC 5.1.99.1). Catalysed by methylmalonyl-CoA/ethylmalonyl-CoA epimerase: Mcee.
- Pyruvate => Oxaloacetate. ATP + Pyruvate + HCO3- <=> ADP + Orthophosphate + Oxaloacetate (R00344, EC 6.4.1.1). Catalysed by pyruvate carboxylase: Pc (109687114).
- D-Glycerate => 2-Phospho-D-glycerate. D-Glycerate + ATP <=> 2-Phospho-D-glycerate + ADP (R08572, EC 2.7.1.165). Catalysed by glycerate 2-kinase: Glyctk (109696304).
- Acetate => Acetyl-CoA. ATP + Acetate + CoA <=> AMP + Diphosphate + Acetyl-CoA (R00235, EC 6.2.1.1). Catalysed by acetyl-CoA synthetase: Acss1 (109691521), Acss2 (109695339).
- Glycerone => Glycerone phosphate. ATP + Glycerone <=> ADP + Glycerone phosphate (R01011, EC 2.7.1.29). Catalysed by triose/dihydroxyacetone kinase / FAD-AMP lyase (cyclizing): Tkfc (109687386).
- (S)-Malate <=> Pyruvate + CO2. (S)-Malate + NADP+ <=> Pyruvate + CO2 + NADPH + H+ (R00216, EC 1.1.1.40). Catalysed by malate dehydrogenase (oxaloacetate-decarboxylating)(NADP+): Me3 (109679200), Me1 (109689313).
- D-Ribose 5-phosphate <=> 5-Phospho-alpha-D-ribose 1-diphosphate. ATP + D-Ribose 5-phosphate <=> AMP + 5-Phospho-alpha-D-ribose 1-diphosphate (R01049, EC 2.7.6.1). Catalysed by ribose-phosphate pyrophosphokinase: Prps1 (109699075), Prps1l1 (109701319).
- 2-Oxoglutarate <=> L-Glutamate. L-Glutamate + NADP+ + H2O <=> 2-Oxoglutarate + Ammonia + NADPH + H+ (R00248, EC 1.4.1.3). Catalysed by glutamate dehydrogenase (NAD(P)+): Glud1 (109684773).
- Pyruvate => Acetyl-CoA. Pyruvate + CoA + NAD+ <=> Acetyl-CoA + CO2 + NADH + H+ (R00209, EC 1.2.1.104). Catalysed by pyruvate dehydrogenase E1 component subunit alpha: Pdha1 (109688063), Pdha2 (109703069); pyruvate dehydrogenase E1 component subunit beta: Pdhb (109697255); dihydrolipoyl dehydrogenase: Dld; pyruvate dehydrogenase E2 component (dihydrolipoyllysine-residue acetyltransferase): Dlat (109694055).
- Butanoyl-CoA => Crotonoyl-CoA. Butanoyl-CoA + FAD <=> FADH2 + Crotonoyl-CoA (R01175, EC 1.3.3.6, 1.3.8.1). Catalysed by acyl-CoA oxidase: Acox1, Acox3; butyryl-CoA dehydrogenase: Acads.
- 2-Oxoglutarate => Succinyl-CoA. 2-Oxoglutarate + CoA + NAD+ <=> Succinyl-CoA + CO2 + NADH + H+ (R08549, EC 1.2.1.105). Catalysed by 2-oxoglutarate dehydrogenase E1 component: Ogdhl, Ogdh; dihydrolipoyl dehydrogenase: Dld; 2-oxoglutarate dehydrogenase E2 component (dihydrolipoamide succinyltransferase): Dlst.
- alpha-D-Glucose 6-phosphate <=> beta-D-Fructose 6-phosphate (R02740, EC 5.3.1.9). Catalysed by glucose-6-phosphate isomerase: Gpi.
- L-Serine => Ammonia + Pyruvate. L-Serine <=> Pyruvate + Ammonia (R00220, EC 4.3.1.17, 4.3.1.19). Catalysed by L-serine/L-threonine ammonia-lyase: Sdsl (109681956), Sds (109681963).
- Ammonia => Carbamoyl phosphate. 2 ATP + Ammonia + CO2 + H2O <=> 2 ADP + Orthophosphate + Carbamoyl phosphate (R00149, EC 6.3.4.16). Catalysed by carbamoyl-phosphate synthase (ammonia): Cps1 (109699651).
- D-Gluconic acid => 6-Phospho-D-gluconate. ATP + D-Gluconic acid <=> ADP + 6-Phospho-D-gluconate (R01737, EC 2.7.1.12). Catalysed by gluconokinase: Idnk (109695655).
- Formaldehyde => Formate. S-Formylglutathione + H2O <=> Formate + Glutathione (R00527, EC 3.1.2.12). Catalysed by S-formylglutathione hydrolase: Esd (109694577), 109694578.
- Formaldehyde => Formate. S-(Hydroxymethyl)glutathione + NAD+ <=> S-Formylglutathione + NADH + H+ (R06983, EC 1.1.1.284). Catalysed by S-(hydroxymethyl)glutathione dehydrogenase / alcohol dehydrogenase: Adh5 (109693545).
- D-Glucono-1,5-lactone => D-Gluconic acid. D-Glucono-1,5-lactone + H2O <=> D-Gluconic acid (R01519, EC 3.1.1.17). Catalysed by gluconolactonase: 109675701, Rgn (109685603), 109692107.

Modules complete in this genome
- Citrate cycle, first carbon oxidation, oxaloacetate => 2-oxoglutarate (M00010)
- Citrate cycle, second carbon oxidation, 2-oxoglutarate => oxaloacetate (M00011)
- Glycolysis, core module involving three-carbon compounds (M00002)
- Pentose phosphate pathway (Pentose phosphate cycle) (M00004)
- PRPP biosynthesis, ribose-5P => PRPP (M00005)
- Pentose phosphate pathway, oxidative phase, glucose-6P => ribulose-5P (M00006)
- Glycolysis (Embden-Meyerhof pathway), glucose => pyruvate (M00001)
- Pentose phosphate pathway, non-oxidative phase, fructose-6P => ribose-5P (M00007)
- Citrate cycle (TCA cycle, Krebs cycle) (M00009)
- Propanoyl-CoA metabolism, propanoyl-CoA => succinyl-CoA (M00741)
- Glycine cleavage system (M00621)
- Pyruvate oxidation, pyruvate => acetyl-CoA (M00307)
